One subsystem of model_rhoda_gf2 (baliga-lab/3H11_R12_SynCom), a genome-scale metabolic model of an organism or community that the file does not name: 5 reactions and 8 genes.
The model file names no subsystems; reactions are grouped by the subsystem or pathway that their identifiers have in BiGG, VMH, KEGG or MetaCyc, so a group may be only a fragment of its pathway.

1. thiosulfate:cyanide sulfurtranserase, EC 2.8.1.1
   HCN + H2S2O3 <=> H+ + Sulfite + Thiocyanate  (cytosol)
   Genes: FW510-R12_contig_1_2639

2. hydrogen-sulfide:NADP+ oxidoreductase, EC 1.8.1.2, 1.8.2.2
   3 NADPH + 3 H+ + Sulfite => 3 H2O + 3 NADP + H2S  (cytosol)
   Genes: FW510-R12_contig_1_1810 and FW510-R12_contig_1_1811

3. sulfide:quinone oxidoreductase, EC 1.8.5.-
   H2S + C15602 <=> (Sulfide)n + Reduced quinone  (cytosol)
   Genes: FW510-R12_contig_1_157

4. 3'-Phospho-5'-adenylyl sulfate 3'-phosphohydrolase, EC 3.1.3.7
   H2O + 3-phosphoadenylylsulfate => Phosphate + APS  (cytosol)
   Genes: FW510-R12_contig_1_1157

5. adenosine 3',5'-bisphosphate,sulfite:oxidized-thioredoxin oxidoreductase (3'-phosphoadenosine-5'-phosphosulfate -forming), EC 1.8.4.8
   3-phosphoadenylylsulfate + trdrd => Adenosine 3-5-bisphosphate + H+ + Sulfite + trdox  (cytosol)
   Genes: FW510-R12_contig_1_1230 or FW510-R12_contig_1_744 or FW510-R12_contig_1_1812

Genes: FW510-R12_contig_1_2639, FW510-R12_contig_1_1157, FW510-R12_contig_1_1230, FW510-R12_contig_1_744, FW510-R12_contig_1_1812, FW510-R12_contig_1_1810, FW510-R12_contig_1_1811, FW510-R12_contig_1_157

Subsystem: Sulfur metabolism